Pathway: Carotenoid biosynthesis - Bacillus subtilis subsp. subtilis BAB-1
KEGG pathway bsy00906
Organism: Bacillus subtilis subsp. subtilis BAB-1 (Prokaryotes > Bacteria > Bacilli > Bacillus)
Genes are placed on KEGG's reference pathway by orthology. The organism may not use every step.
Class: Metabolism > Metabolism of terpenoids and polyketides

## Reactions
  Geranylgeranyl diphosphate => Prephytoene diphosphate. 2 Geranylgeranyl diphosphate <=> Diphosphate + Prephytoene diphosphate (R02065, EC 2.5.1.32). Catalysed by 15-cis-phytoene synthase: I653_05465.
  Prephytoene diphosphate => 15-cis-Phytoene. Prephytoene diphosphate <=> Diphosphate + 15-cis-Phytoene (R04218, EC 2.5.1.32). Catalysed by 15-cis-phytoene synthase: I653_05465.
  Prephytoene diphosphate => 15-cis-Phytoene. Prephytoene diphosphate <=> all-trans-Phytoene + Diphosphate (R07270, EC 2.5.1.32). Catalysed by 15-cis-phytoene synthase: I653_05465.
